GCA_030284685.1 (dienerlab/2026_strain_course): glycolysis II (from fructose 6-phosphate)
Organism: an organism or community that the file does not name
36 reactions and 9 genes.

1. 2-phospho-D-glycerate hydro-lyase (phosphoenolpyruvate-forming) (rxn00459_c0), EC 4.2.1.11
   2-Phospho-D-glycerate <=> H2O + Phosphoenolpyruvate  (cytosol)
   Genes: JASUZV010000008_1_107

2. ATP:pyruvate 2-O-phosphotransferase (rxn00148_c0), EC 2.7.1.40
   H+ + ADP + Phosphoenolpyruvate => Pyruvate + ATP  (cytosol)
   Genes: JASUZV010000012_1_23

3. GTP:pyruvate 2-O-phosphotransferase (rxn00304_c0), EC 2.7.1.40
   H+ + Phosphoenolpyruvate + GDP => Pyruvate + GTP  (cytosol)
   Genes: JASUZV010000012_1_23

4. CTP:pyruvate 2-O-phosphotransferase (rxn00411_c0), EC 2.7.1.40
   H+ + Phosphoenolpyruvate + CDP => Pyruvate + CTP  (cytosol)
   Genes: JASUZV010000012_1_23

5. CTP:D-fructose-6-phosphate 1-phosphotransferase (rxn00554_c0), EC 2.7.1.11
   CTP + D-fructose-6-phosphate => H+ + CDP + D-fructose-1,6-bisphosphate  (cytosol)
   Genes: JASUZV010000012_1_24

6. D-fructose-1,6-bisphosphate D-glyceraldehyde-3-phosphate-lyase (glycerone-phosphate-forming) (rxn00786_c0), EC 4.1.2.13
   D-fructose-1,6-bisphosphate <=> Glycerone-phosphate + Glyceraldehyde3-phosphate  (cytosol)
   Genes: JASUZV010000009_1_113

7. D-glyceraldehyde-3-phosphate aldose-ketose-isomerase (rxn00747_c0), EC 5.3.1.1
   Glyceraldehyde3-phosphate <=> Glycerone-phosphate  (cytosol)
   Genes: JASUZV010000006_1_79

8. Sedoheptulose 1,7-bisphosphate D-glyceraldehyde-3-phosphate-lyase (rxn01334_c0), EC 4.1.2.13
   Sedoheptulose 1,7-bisphosphate <=> Glycerone-phosphate + D-Erythrose4-phosphate  (cytosol)
   Genes: JASUZV010000009_1_113

9. D-Fructose 1-phosphate D-glyceraldehyde-3-phosphate-lyase (rxn01870_c0), EC 4.1.2.13
   D-fructose-1-phosphate <=> Glycerone-phosphate + D-Glyceraldehyde  (cytosol)
   Genes: JASUZV010000009_1_113

10. beta-D-fructose-1,6-bisphosphate D-glyceraldehyde-3-phosphate-lyase (glycerone-phosphate-forming) (rxn15116_c0), EC 4.1.2.13
   1,6-di-O-phosphonato-beta-D-fructofuranose <=> Glycerone-phosphate + Glyceraldehyde3-phosphate  (cytosol)
   Genes: JASUZV010000009_1_113

11. D-Glyceraldehyde-3-phosphate:NAD+ oxidoreductase(phosphorylating) (rxn00781_c0), EC 1.2.1.12
   Phosphate + NAD + Glyceraldehyde3-phosphate <=> H+ + NADH + 1,3-Bisphospho-D-glycerate  (cytosol)
   Genes: JASUZV010000004_1_158 or JASUZV010000010_1_16

12. ATP:3-phospho-D-glycerate 1-phosphotransferase (rxn01100_c0), EC 2.7.2.3
   ATP + 3-Phosphoglycerate <=> ADP + 1,3-Bisphospho-D-glycerate  (cytosol)
   Genes: JASUZV010000004_1_156

13. 3-phospho-D-glycerate 1,2-phosphomutase (rxn01216_c0), EC 5.4.2.11
   H+ + 1,3-Bisphospho-D-glycerate => DPG  (cytosol)
   Genes: JASUZV010000012_1_31

14. 2,3-bisphospho-D-glycerate 2-phosphohydrolase (rxn01104_c0), EC 5.4.2.11
   H2O + DPG => Phosphate + 2 H+ + 3-Phosphoglycerate  (cytosol)
   Genes: JASUZV010000012_1_31

15. 2-Phospho-D-glycerate 2,3-phosphomutase (rxn01106_c0), EC 5.4.2.11
   2-Phospho-D-glycerate <=> 3-Phosphoglycerate  (cytosol)
   Genes: JASUZV010000012_1_31

16. CTP:Sedoheptulose 7-phosphate 1-phosphotransferase (rxn01346_c0), EC 2.7.1.11
   CTP + Sedoheptulose7-phosphate => H+ + CDP + Sedoheptulose 1,7-bisphosphate  (cytosol)
   Genes: JASUZV010000012_1_24

17. CTP:D-Tagatose 6-phosphate 1-phosphotransferase (rxn02315_c0), EC 2.7.1.11
   CTP + D-Tagatose 6-phosphate => H+ + CDP + D-Tagatose 1,6-biphosphate  (cytosol)
   Genes: JASUZV010000012_1_24

18. CTP:D-fructose-6-phosphate 1-phosphotransferase (rxn15063_c0), EC 2.7.1.11
   CTP + 6-O-phosphonato-beta-D-fructofuranose => H+ + CDP + 1,6-di-O-phosphonato-beta-D-fructofuranose  (cytosol)
   Genes: JASUZV010000012_1_24

19. UTP:pyruvate 2-O-phosphotransferase (rxn00460_c0), EC 2.7.1.40
   H+ + UDP + Phosphoenolpyruvate => Pyruvate + UTP  (cytosol)
   Genes: JASUZV010000012_1_23

20. UTP:D-fructose-6-phosphate 1-phosphotransferase (rxn00556_c0), EC 2.7.1.11
   UTP + D-fructose-6-phosphate => H+ + UDP + D-fructose-1,6-bisphosphate  (cytosol)
   Genes: JASUZV010000012_1_24

21. UTP:Sedoheptulose 7-phosphate 1-phosphotransferase (rxn01347_c0), EC 2.7.1.11
   UTP + Sedoheptulose7-phosphate => H+ + UDP + Sedoheptulose 1,7-bisphosphate  (cytosol)
   Genes: JASUZV010000012_1_24

22. UTP:D-Tagatose 6-phosphate 1-phosphotransferase (rxn02316_c0), EC 2.7.1.11
   UTP + D-Tagatose 6-phosphate => H+ + UDP + D-Tagatose 1,6-biphosphate  (cytosol)
   Genes: JASUZV010000012_1_24

23. UTP:D-fructose-6-phosphate 1-phosphotransferase (rxn15065_c0), EC 2.7.1.11
   UTP + 6-O-phosphonato-beta-D-fructofuranose => H+ + UDP + 1,6-di-O-phosphonato-beta-D-fructofuranose  (cytosol)
   Genes: JASUZV010000012_1_24

24. ITP:pyruvate 2-O-phosphotransferase (rxn00517_c0), EC 2.7.1.40
   H+ + Phosphoenolpyruvate + IDP => Pyruvate + ITP  (cytosol)
   Genes: JASUZV010000012_1_23

25. ITP:D-fructose-6-phosphate 1-phosphotransferase (rxn00557_c0), EC 2.7.1.11
   ITP + D-fructose-6-phosphate => H+ + IDP + D-fructose-1,6-bisphosphate  (cytosol)
   Genes: JASUZV010000012_1_24

26. ITP:Sedoheptulose 7-phosphate 1-phosphotransferase (rxn01348_c0), EC 2.7.1.11
   ITP + Sedoheptulose7-phosphate => H+ + IDP + Sedoheptulose 1,7-bisphosphate  (cytosol)
   Genes: JASUZV010000012_1_24

27. ITP:D-Tagatose 6-phosphate 1-phosphotransferase (rxn02317_c0), EC 2.7.1.11
   ITP + D-Tagatose 6-phosphate => H+ + IDP + D-Tagatose 1,6-biphosphate  (cytosol)
   Genes: JASUZV010000012_1_24

28. ITP:D-fructose-6-phosphate 1-phosphotransferase (rxn15066_c0), EC 2.7.1.11
   ITP + 6-O-phosphonato-beta-D-fructofuranose => H+ + IDP + 1,6-di-O-phosphonato-beta-D-fructofuranose  (cytosol)
   Genes: JASUZV010000012_1_24

29. dATP:pyruvate 2-O-phosphotransferase (rxn00840_c0), EC 2.7.1.40
   H+ + Phosphoenolpyruvate + dADP => Pyruvate + dATP  (cytosol)
   Genes: JASUZV010000012_1_23

30. dGTP:pyruvate 2-O-phosphotransferase (rxn01354_c0), EC 2.7.1.40
   H+ + Phosphoenolpyruvate + dGDP => Pyruvate + dGTP  (cytosol)
   Genes: JASUZV010000012_1_23

31. NTP:pyruvate O2-phosphotransferase (rxn01667_c0), EC 2.7.1.40
   H+ + Phosphoenolpyruvate + NDP => Pyruvate + NTP  (cytosol)
   Genes: JASUZV010000012_1_23

32. ATP:D-fructose-6-phosphate 1-phosphotransferase (rxn00545_c0), EC 2.7.1.11
   ATP + D-fructose-6-phosphate => H+ + ADP + D-fructose-1,6-bisphosphate  (cytosol)
   Genes: JASUZV010000012_1_24

33. ATP:Sedoheptulose 7-phosphate 1-phosphotransferase (rxn01343_c0), EC 2.7.1.11
   ATP + Sedoheptulose7-phosphate => H+ + ADP + Sedoheptulose 1,7-bisphosphate  (cytosol)
   Genes: JASUZV010000012_1_24

34. ATP:D-tagatose-6-phosphate 1-phosphotransferase (rxn02314_c0), EC 2.7.1.11
   ATP + D-Tagatose 6-phosphate => H+ + ADP + D-Tagatose 1,6-biphosphate  (cytosol)
   Genes: JASUZV010000012_1_24

35. 3-Phospho-D-erythronate hydro-lyase (rxn02936_c0), EC 4.2.1.11
   3-Phospho-D-erythronate <=> H2O + Phosphoenol-4-deoxy-3-tetrulosonate  (cytosol)
   Genes: JASUZV010000008_1_107

36. ATP:D-fructose-6-phosphate 1-phosphotransferase (rxn15493_c0), EC 2.7.1.11
   ATP + 6-O-phosphonato-beta-D-fructofuranose => H+ + ADP + 1,6-di-O-phosphonato-beta-D-fructofuranose  (cytosol)
   Genes: JASUZV010000012_1_24